bin_23_metaspades (gzampieri/coco_paper): Fatty Acid Metabolism
Organism: an organism or community that the file does not name
7 reactions.
The model file names no subsystems; reactions are grouped by the subsystem or pathway that their identifiers have in BiGG, VMH, KEGG or MetaCyc, so a group may be only a fragment of its pathway.

1. FAO10
   ATP + 9 CoA + 7 FAD + 8 H2O + 8 NAD+ + Octadecenoate (n-C18:1) => 9 Acetyl-CoA + AMP + 7 FADH2 + 8 H+ + 8 NADH + Diphosphate  (cytosol)

2. FAO11
   ATP + 8 CoA + 6 FAD + 7 H2O + Hexadecenoate (n-C16:1) + 7 NAD+ => 8 Acetyl-CoA + AMP + 6 FADH2 + 7 H+ + 7 NADH + Diphosphate  (cytosol)

3. Fatty acid synthase  n C120 (FAS120), EC 2.3.1.85
   Decanoate (n-C10:0) + 3 H+ + Malonyl-CoA + 2 NADPH => CO2 + CoA + Dodecanoate (n-C12:0) + H2O + 2 NADP+  (cytosol)

4. Fatty acid synthase  n C140 (FAS140), EC 2.3.1.85
   Dodecanoate (n-C12:0) + 3 H+ + Malonyl-CoA + 2 NADPH => CO2 + CoA + H2O + 2 NADP+ + Tetradecanoate (n-C14:0)  (cytosol)

5. Fatty acid oxidation (tetradecanoate) (FAO1)
   ATP + 7 CoA + 6 FAD + 6 H2O + 6 NAD+ + Tetradecanoate (n-C14:0) => 7 Acetyl-CoA + AMP + 6 FADH2 + 6 H+ + 6 NADH + Diphosphate  (cytosol)

6. PLIPA1E160, EC 3.1.1.32
   H2O + Phosphatidylethanolamine (dihexadecanoyl, n-C16:0) => 2-Acyl-sn-glycero-3-phosphoethanolamine (n-C16:0) + H+ + Hexadecanoate (n-C16:0)  (cytosol)

7. PLIPA1E180, EC 3.1.1.32
   H2O + Phosphatidylethanolamine (dioctadecanoyl, n-C18:0) => 2-Acyl-sn-glycero-3-phosphoethanolamine (n-C18:0) + H+ + Octadecanoate (n-C18:0)  (cytosol)